AGORA2 Escherichia coli E101, a genome-scale metabolic model of Escherichia coli E101: subsystems with one or two reactions

Zeatin biosynthesis
1. 2-Isopentenyl-diphosphate:ATP delta2-isopentenyltransferase (2IPDPIPT)
   ATP + Dimethylallyl diphosphate + H+ <=> Isopentenyladenosine-5-triphosphate + Diphosphate  (cytosol)
   Genes: ESOG_RS18280 or WP_000764731.1
2. 2-Isopentenyl-diphosphate:ADP delta2-isopentenyltransferase (IPDPIPT)
   ADP + Dimethylallyl diphosphate + H+ <=> Isopnetenyladenosine-5-diphosphate + Diphosphate  (cytosol)
   Genes: ESOG_RS18280 or WP_000764731.1

Toluene degradation
1. (3S)-3-Hydroxyacyl-CoA:NAD+ oxidoreductase (3HACOAOR)
   (Hydroxymethylphenyl)succinyl-CoA + NAD+ <=> Benzoylsuccinyl-CoA + H+ + NADH  (cytosol)
   Genes: ESOG_RS13255 or ESOG_RS04640
2. 4-Carboxymethyl-4-methylbut-2-en-1,4-olide methylmutase (CMMBMM)
   4-Methylmuconolactone <=> 3-Methylmuconolactone  (cytosol)
   Genes: WP_001295318.1

Carbon fixation pathways in prokaryotes
1. 3-Hydroxypropionyl-CoA hydro-lyase (3HPCOAHL)
   3-hydroxypropanoyl-CoA(4-) <=> H2O + acryloyl-CoA(4-)  (cytosol)
   Genes: (ESOG_RS13255 or ESOG_RS04640) or (WP_001069467.1 or ESOG_RS06855)

Glycine, serine and threonine metabolism
1. 2-Aminobut-2-enoate aminohydrolase (spontaneous) (ABAH)
   2-Aminobut-2-enoate + H2O <=> 2-Oxobutanoate + Ammonium  (cytosol)
   Genes: ESOG_RS06530

Atrazine degradation
1. biuret amidohydrolase (BUAMDH)
   Biuret + H2O <=> Allophanate + Ammonium  (cytosol)
   Genes: ESOG_RS01875 or WP_000114984.1
2. Biuret amidohydrolase (BURTADH)
   Biuret + H2O + H+ <=> CO2 + Ammonium + Urea  (cytosol)
   Genes: WP_000114984.1 or ESOG_RS01875

Transport, extracellular
1. Benzamide diffusion extracellular to periplasm (BZAMtex)
   Benzamide [extracellular space] <=> Benzamide [periplasm]

C5-branched dibasic acid metabolism
1. (3S)-citryl-CoA oxaloacetate-lyase (acetyl-CoA-forming) (CCOAOAAL)
   (3S)-Citryl-CoA <=> Acetyl-CoA + H+ + Oxaloacetate  (cytosol)
   Genes: WP_000478706.1 or ESOG_RS19065

Oxidative phosphorylation
1. Cytochrome c peroxidase (CCP), EC 1.11.1.5
   2 Ferrocytochrome C + Hydrogen peroxide + 2 H+ => 2 Ferricytochrome c + 2 H2O  (cytosol)
   Genes: WP_000784821.1
2. Inorganic Diphosphatase (PPA), EC 3.6.1.1
   H2O + Diphosphate => H+ + 2 phosphate  (cytosol)
   Genes: ESOG_RS23050 or WP_000055070.1

Biosynthesis of siderophore group nonribosomal peptides
1. isochorismatase (ICHORT), EC 3.3.2.1
   H2O + Isochorismate => 2,3-Dihydro-2,3-dihydroxybenzoate + Pyruvate  (cytosol)
   Genes: ESOG_RS12490 or WP_000997100.1
2. 2,3-dihydro-2,3-dihydroxybenzoate dehydrogenase (DHBD), EC 1.3.1.28
   2,3-Dihydro-2,3-dihydroxybenzoate + NAD+ <=> 2,3-Dihydroxybenzoate + H+ + NADH  (cytosol)
   Genes: ESOG_RS12485

Polyketide sugar unit biosynthesis
1. CDP-4-dehydro-3,6-dideoxy-D-glucose:NAD+ 3-oxydoreductase (DHDDOGOR)
   CDP-4-dehydro-3-6-dideoxy-D-glucose + H2O + NAD+ <=> CDP-4-dehydro-6-deoxy-D-glucose + H+ + NADH  (cytosol)
   Genes: WP_000667060.1 or WP_000643332.1
2. CDP-4-dehydro-3,6-dideoxy-D-glucose:NADP+ 3-oxydoreductase (DHDGOR)
   CDP-4-dehydro-3-6-dideoxy-D-glucose + H2O + NADP+ <=> CDP-4-dehydro-6-deoxy-D-glucose + H+ + NADPH  (cytosol)
   Genes: WP_000667060.1 or WP_000643332.1

Nicotine degradation
1. 2,3-Dimethylmalate pyruvate-lyase (DMMPL)
   2,3-Dimethylmalate <=> Propionate + Pyruvate  (cytosol)
   Genes: WP_000639996.1

Diterpenoid biosynthesis
1. (Gibberellin-9),2-oxoglutarate:oxygen oxidoreductase (3beta-hydroxylating) (G92OGLUOR)
   2-Oxoglutarate + Gibberellin A9 + O2 <=> CO2 + Gibberellin A4 + Succinate  (cytosol)
   Genes: WP_000004037.1
2. (Gibberellin-20),2-oxoglutarate:oxygen oxidoreductase (3beta-hydroxylating) (GOGOR)
   2-Oxoglutarate + Gibberellin 20 + O2 => CO2 + Gibberellin 1 + Succinate  (cytosol)
   Genes: WP_000004037.1

Heparan sulfate degradation
1. B-galactosidase (Lactulose) (GALASE_LACTL)
   H2O + Lactulose => D-Fructose + D-Galactose  (cytosol)
   Genes: 550685.3.2990_12.peg

tRNA Charging
1. glutamyl-tRNA reductase (GLUTRR), EC 1.2.1.70
   L-Glutamyl-tRNA(Glu) + H+ + NADPH => L-Glutamate 1-semialdehyde + NADP+ + tRNA (Glu)  (cytosol)
   Genes: WP_000173197.1 or ESOG_RS04375
2. Glutamyl-tRNA synthetase (GLUTRS), EC 6.1.1.17
   ATP + L-glutamate + tRNA (Glu) => AMP + L-Glutamyl-tRNA(Glu) + Diphosphate  (cytosol)
   Genes: ESOG_RS04200

Glycosphingolipid metabolism
1. Beta-Galactosidase (HMR_0819), EC 3.2.1.23
   gibberellin A1(1-) + H2O => GA2 + D-Galactose  (cytosol)
   Genes: ESOG_RS09660

Arachidonic acid metabolism
1. Glutathione Peroxidase (HMR_0960), EC 1.11.1.9
   5(S)-HPETE(1-) + 2 Reduced glutathione => 5(S)-HETE + Oxidized glutathione + H2O  (cytosol)
   Genes: WP_001154190.1 or ESOG_RS21530

Bile acid synthesis
1. Propanoyl Coenzyme A C-Acyltransferase cytosolic (HMR_1710c)
   3a,7a-Dihydroxy-5b-24-oxocholestanoyl-CoA + CoA => chenodeoxycholoyl coenzyme a + Propanoyl-CoA  (cytosol)
   Genes: WP_001342766.1 or ESOG_RS09650
2. Alcohol Dehydrogenase Bile Acid Biosynthesis (r0739)
   NAD+ + 5beta-cholestane-3alpha,7alpha,26-triol <=> H+ + NADH + 3alpha,7alpha-dihydroxy-5beta-cholestan-26-al  (cytosol)
   Genes: WP_000737325.1 or ESOG_RS10950 or ESOG_RS04515 or ESOG_RS05400 or WP_001058802.1 or WP_001362455.1 or WP_001362053.1 or ESOG_RS23220 or ESOG_RS20510

Histone phosphorylation
1. [Protein]-L-serine epimerase (LSERE)
   Protein serine <=> [Protein]-D-serine  (cytosol)
   Genes: ESOG_RS08295 or WP_000201819.1
2. ATP:protein-L-histidine N(pi)-phosphotransferase (PHPT)
   ATP + Protein histidine => ADP + H+ + Protein N-pros-phosphohistidine  (cytosol)
   Genes: ESOG_RS17970 or WP_000095707.1 or ESOG_RS13035

Limonene and pinene degradation
1. cis-2-Methyl-5-isopropylhexa-2,5-dienal dehydrogenase (MIPHDDH)
   cis-2-Methyl-5-isopropylhexa-2,5-dienal + H2O + NAD+ <=> cis-2-Methyl-5-isopropylhexa-2,5-dienoic acid + 2 H+ + NADH  (cytosol)
   Genes: WP_000799956.1 or ESOG_RS16535
2. trans-2-Methyl-5-isopropylhexa-2,5-dienal dehydrogenase (TMIPHDH)
   H2O + NAD+ + trans-2-Methyl-5-isopropylhexa-2,5-dienal <=> 2 H+ + NADH + trans-2-Methyl-5-isopropylhexa-2,5-dienoic acid  (cytosol)
   Genes: WP_000799956.1 or ESOG_RS16535

Naphthalene degradation
1. Spore photoproduct lyase (EC 4.1.99.-) (NP2MSUCCS)
   2-Methylnaphthalene + Fumarate => Naphthyl-2-methyl-succinic acid  (cytosol)
   Genes: WP_001076997.1
2. Acetyl-CoA:acetoacetyl-CoA transferase, alpha subunit (EC 2.8.3.8) (SNCOAT), EC 2.8.3.-
   Naphthyl-2-methyl-succinic acid + Succinyl-CoA <=> Naphthyl-2-methyl-succinyl-CoA + Succinate  (cytosol)
   Genes: ESOG_RS21425 and ESOG_RS21425

D-Arginine and D-ornithine metabolism
1. Ornithine racemase (ORNR)
   Ornithine <=> D-ornithinium(1+)  (cytosol)
   Genes: ESOG_RS04640 or ESOG_RS13255

Cyanoamino acid metabolism
1. (Z)-phenylacetaldehyde-oxime hydro-lyase (PACALDOHL)
   (Z)-Phenylacetaldehyde oxime <=> Benzyl cyanide + H2O  (cytosol)
   Genes: ESOG_RS18730 or WP_001147318.1 or ESOG_RS22205 or WP_000197840.1

CoA catabolism
1. (R)-Pantetheine Amidohydrolase (PNTEH), EC 3.5.1.92
   H2O + pantetheine => cysteaminium + (R)-Pantothenate  (cytosol)
   Genes: ESOG_RS21690 or WP_000368506.1
2. ATP:Pantothenate 4-Phosphotransferase (r0679), EC 2.7.1.33
   N-[(R)-pantothenoyl]-L-cysteinate + ATP <=> N-((R)-4-Phosphopantothenoyl)-L-cysteine + ADP + H+  (cytosol)
   Genes: ESOG_RS00435

Lipoate metabolism
1. RE1944 (RE1944C), EC 2.3.1.65
   ATP + Lipoate <=> lipoyl-AMP(1-) + Diphosphate  (cytosol)
   Genes: ESOG_RS23780 or ESOG_RS23775

Phosphatidylinositol phosphate metabolism
1. RE3270C
   H2O + 1-phosphatidyl-1D-myo-inositol 3-phosphate(3-) <=> 1-phosphatidyl-1D-myo-inositol(1-) + phosphate  (cytosol)
   Genes: WP_000106828.1

Isoquinoline alkaloid biosynthesis
1. (R)-reticuline:NADP+ oxidoreductase (RTCLNOR)
   1,2-Dehydroreticulinium + NADPH <=> NADP+ + (R)-Reticuline  (cytosol)
   Genes: ESOG_RS17000
2. S-Adenosyl-L-methionine:unsaturated-phospholipid methyltransferase (SALMMT)
   S-Adenosyl-L-methionine + Phospholipid olefinic fatty acid <=> S-Adenosyl-L-homocysteine + H+ + Phospholipid methylene fatty acid  (cytosol)
   Genes: ESOG_RS04695

Carbon fixation in photosynthetic organisms
1. Sedoheptulose 1,7-bisphosphate 1-phosphohydrolase (S17BPH)
   H2O + Sedoheptulose 1,7-bisphosphate => phosphate + Sedoheptulose 7-phosphate  (cytosol)
   Genes: ESOG_RS15980

Selenoamino acid metabolism
1. Se-Adenosylselenohomocysteine Hydrolase (SEAHCYSHYD), EC 3.3.1.1
   H2O + Se-Adenosylselenohomocysteine => Adenosine + Selenohomocysteine  (cytosol)
   Genes: WP_000997100.1
2. Selenophosphate Synthase (SELNPS), EC 2.7.9.3
   ATP + H2O + Selenide => AMP + phosphate + Selenophosphate  (cytosol)
   Genes: ESOG_RS21790 or (WP_000371928.1 or WP_001362099.1)